GCA_002222615.2 (dienerlab/2026_strain_course): L-phenylalanine biosynthesis II
Organism: an organism or community that the file does not name
3 reactions and 3 genes.

reaction | equation | compartment | EC | gene rule | PMID
rxn01256_c0: Chorismate pyruvatemutase | Chorismate => Prephenate | cytosol | 5.4.99.5 | CP022412_2_1243 | -
rxn01270_c0: L-arogenate:2-oxoglutarate aminotransferase | Oxaloacetate + Pretyrosine <=> L-Aspartate + Prephenate | cytosol | 2.6.1.1, 2.6.1.57, 2.6.1.27 | CP022412_2_170 or CP022412_2_2498 | -
rxn05036_c0: L-arogenate:2-oxoglutarate aminotransferase | 2-Oxoglutarate + Pretyrosine <=> L-Glutamate + Prephenate | cytosol | 2.6.1.79 | CP022412_2_170 | -